LWP-GS in an organism or community that the file does not name
Subsystem of SGB_006 (petemeng/metagenomics-best-practices), a genome-scale metabolic model of an organism or community that the file does not name. It holds 5 reactions and 3 genes.

- NADP + 5-10-Methylenetetrahydrofolate ⇌ NADPH + 5-10-Methenyltetrahydrofolate in the cytosol. 5,10-methylenetetrahydrofolate:NADP+ oxidoreductase (EC 1.5.1.5), encoded by SGB_006__k141_954_12.
- H2O + 5-10-Methenyltetrahydrofolate ⇌ H+ + 10-Formyltetrahydrofolate in the cytosol. 5,10-Methenyltetrahydrofolate 5-hydrolase(decyclizing) (EC 3.5.4.9), encoded by SGB_006__k141_954_12.
- H+ + CO2 + 2 Reducedferredoxin → Formate + 2 Oxidizedferredoxin in the cytosol. formate dehydrogenase (ferredoxin) (EC 1.17.98.4), encoded by SGB_006__k141_12104_3.
- ATP + Formate + Tetrahydrofolate → Phosphate + ADP + 10-Formyltetrahydrofolate in the cytosol. Formate:tetrahydrofolate ligase (ADP-forming) (EC 6.3.4.3), encoded by SGB_006__k141_8964_5.
- H+ + Formate → CO2 + H2 in the cytosol. formate dehydrogenase (hydrogenase) (EC 1.17.98.4), encoded by SGB_006__k141_12104_3.

Genes: SGB_006__k141_8964_5, SGB_006__k141_954_12, SGB_006__k141_12104_3